# Cardiolipin Biosynthesis CL(14:0/15:0/i-18:0/24:0) (SMP0274008)

Organism: Mus musculus
Category: Metabolite Pathway / Metabolic

## Summary
Cardiolipin (CL) is an important component of the inner mitochondrial membrane where it constitutes about 20% of the total lipid composition. It is essential for the optimal function of numerous enzymes that are involved in mitochondrial energy metabolism (Wikipedia). Cardiolipin biosynthesis occurs mainly in the mitochondria, but there also exists an alternative synthesis route for CDP-diacylglycerol that takes place in the endoplasmic reticulum. This second route may supplement this pathway. All membrane-localized enzymes are coloured dark green in the image. First, dihydroxyacetone phosphate (or glycerone phosphate) from glycolysis is used by the cytosolic enzyme glycerol-3-phosphate dehydrogenase [NAD(+)] to synthesize sn-glycerol 3-phosphate. Second, the mitochondrial outer membrane enzyme glycerol-3-phosphate acyltransferase esterifies an acyl-group to the sn-1 position of sn-glycerol 3-phosphate to form 1-acyl-sn-glycerol 3-phosphate (lysophosphatidic acid or LPA). Third, the enzyme 1-acyl-sn-glycerol-3-phosphate acyltransferase converts LPA into phosphatidic acid (PA or 1,2-diacyl-sn-glycerol 3-phosphate) by esterifying an acyl-group to the sn-2 position of the glycerol backbone. PA is then transferred to the inner mitochondrial membrane to continue cardiolipin synthesis. Fourth, magnesium-dependent phosphatidate cytidylyltransferase catalyzes the conversion of PA into CDP-diacylglycerol. Fifth, CDP-diacylglycerol--glycerol-3-phosphate 3-phosphatidyltransferase synthesizes phosphatidylglycerophosphate (PGP). Sixth, phosphatidylglycerophosphatase and protein-tyrosine phosphatase dephosphorylates PGP to form phosphatidylglycerol (PG). Last, cardiolipin synthase catalyzes the synthesis of cardiolipin by transferring a phosphatidyl group from a second CDP-diacylglycerol to PG. It requires a divalent metal cation cofactor.

## References
PMID 3027100, PMID 3755721, PMID 3015943, PMID 1721057, PMID 16682971, PMID 16141072